One subsystem of Model Exported from COBRA Toolbox (hongzhonglu/yeast_GEM_multi_omics_analysis), a genome-scale metabolic model of Saccharomyces cerevisiae S288C: 9 reactions and 15 genes.

reaction | equation | compartment | EC | gene rule | PMID
g-glutamyltransferase | glutathione + L-alanine → L-cysteinylglycine + L-gamma-glutamyl-L-alanine | cytoplasm | - | ECM38 [YLR299W] | -
L-cysteinylglycine dipeptidase | H2O + L-cysteinylglycine ⇌ L-cysteine + L-glycine | cytoplasm | - | DUG1 [YFR044C] | -
gamma-glutamylcysteine synthetase | ATP + L-cysteine + L-glutamate → ADP + H+ + L-gamma-glutamyl-L-cysteine + phosphate | cytoplasm | - | GSH1 [YJL101C] | -
Cys-Gly metallodipeptidase DUG1 (EC 3.4.13.-) (Deficient in utilization of glutathione protein 1) (GSH degradosomal complex subunit DUG1) | H2O + R-S-Cysteinylglycine ⇌ L-glycine + S-Substituted L-cysteine | cytoplasm | - | DUG1 [YFR044C] | -
glutathione peridoxase | 2 glutathione + hydrogen peroxide → glutathione disulfide + 2 H2O | cytoplasm | - | URE2 [YNL229C] or GPX2 [YBR244W] or GRX1 [YCL035C] or GRX2 [YDR513W] or HYR1 [YIR037W] or GPX1 [YKL026C] | -
glutathione peroxidase, mitochondria | 2 glutathione + hydrogen peroxide → glutathione disulfide + 2 H2O | cytoplasm | - | GRX5 [YPL059W] | -
hydrogen peroxide reductase (thioredoxin) | H+ + hydrogen peroxide + TRX1 → 2 H2O + TRX1 disulphide | cytoplasm | - | (TRX2 [YGR209C] and AHP1 [YLR109W]) or (TRX1 [YLR043C] and AHP1 [YLR109W]) | -
thioredoxin reductase (NADPH) | NADPH + TRX1 disulphide → NADP(+) + TRX1 | cytoplasm | - | (TRR1 [YDR353W] and TRX2 [YGR209C]) or (TRR1 [YDR353W] and TRX1 [YLR043C]) or TRR1 [YDR353W] | -
Glutathione S-transferase 1 (EC 2.5.1.18) (GST-I) | RX + glutathione ⇌ HX + R-S-glutathione | cytoplasm | - | GTT1 [YIR038C] | -

Genes: ECM38, GSH1, URE2, GPX2, GRX1, GRX2, HYR1, GPX1, GRX5, TRX2, AHP1, TRX1, TRR1, GTT1, DUG1

Subsystem: Glutathione metabolism